Entner-Doudoroff pathway II (non-phosphorylative) in Isoalcanivorax pacificus
Subsystem of Alcanivorax-pacificus (paromita98/RECONSTRUCTION-OF-GENOME-SCALE-METABOLIC-MODEL), a genome-scale metabolic model of Isoalcanivorax pacificus. It holds 18 reactions and 2 genes.

reaction | equation | compartment | EC | gene rule | PMID
2-phospho-D-glycerate hydro-lyase (phosphoenolpyruvate-forming) | 2-Phospho-D-glycerate <-> H2O + Phosphoenolpyruvate | cytosol | 4.2.1.11 | NZ_CP004387_1_2719934_2718657 | -
ATP:pyruvate 2-O-phosphotransferase | H+ + ADP + Phosphoenolpyruvate -> Pyruvate + ATP | cytosol | 2.7.1.40 | NZ_CP004387_1_3834205_3835647 | -
pyruvate ferredoxin oxidoreductase | H+ + CO2 + Acetyl-CoA + 2 Reducedferredoxin <-> Pyruvate + CoA + 2 Oxidizedferredoxin | cytosol | 1.2.7.1, 1.2.7.2 | - | -
PDH2 | 2 H+ + Pyruvate + CoA + FMN -> CO2 + Acetyl-CoA + FMNH2 | cytosol | 1.2.7.1, 1.2.7.2 | - | -
2-oxobutanoate:ferredoxin 2-oxidoreductase (CoA-propionylating) | CoA + 2-Oxobutyrate + 2 Oxidizedferredoxin -> H+ + CO2 + Propionyl-CoA + 2 Reducedferredoxin | cytosol | 1.2.7.1, 1.2.7.2 | - | -
GTP:pyruvate 2-O-phosphotransferase | H+ + Phosphoenolpyruvate + GDP -> Pyruvate + GTP | cytosol | 2.7.1.40 | NZ_CP004387_1_3834205_3835647 | -
CTP:pyruvate 2-O-phosphotransferase | H+ + Phosphoenolpyruvate + CDP -> Pyruvate + CTP | cytosol | 2.7.1.40 | NZ_CP004387_1_3834205_3835647 | -
UTP:pyruvate 2-O-phosphotransferase | H+ + UDP + Phosphoenolpyruvate -> Pyruvate + UTP | cytosol | 2.7.1.40 | NZ_CP004387_1_3834205_3835647 | -
ITP:pyruvate 2-O-phosphotransferase | H+ + Phosphoenolpyruvate + IDP -> Pyruvate + ITP | cytosol | 2.7.1.40 | NZ_CP004387_1_3834205_3835647 | -
dATP:pyruvate 2-O-phosphotransferase | H+ + Phosphoenolpyruvate + dADP -> Pyruvate + dATP | cytosol | 2.7.1.40 | NZ_CP004387_1_3834205_3835647 | -
dGTP:pyruvate 2-O-phosphotransferase | H+ + Phosphoenolpyruvate + dGDP -> Pyruvate + dGTP | cytosol | 2.7.1.40 | NZ_CP004387_1_3834205_3835647 | -
NTP:pyruvate O2-phosphotransferase | H+ + Phosphoenolpyruvate + NDP -> Pyruvate + NTP | cytosol | 2.7.1.40 | NZ_CP004387_1_3834205_3835647 | -
D-Glucono-1,5-lactone lactonohydrolase | H2O + Gluconolactone -> H+ + GLCN | cytosol | 3.1.1.17 | - | -
L-Arabinono-1,5-lactone lactonohydrolase | H2O + L-Arabinono-1,5-lactone -> H+ + L-Arabinonate | cytosol | 3.1.1.17 | - | -
L-Gulono-1,4-lactone lactonohydrolase | H2O + L-Gulonolactone <-> H+ + Gulonate | cytosol | 3.1.1.17 | - | -
epsilon-Caprolactone lactonohydrolase | H2O + 2-Oxepanone -> H+ + 6-Hydroxyhexanoate | cytosol | 3.1.1.17 | - | -
3-Phospho-D-erythronate hydro-lyase | 3-Phospho-D-erythronate <-> H2O + Phosphoenol-4-deoxy-3-tetrulosonate | cytosol | 4.2.1.11 | NZ_CP004387_1_2719934_2718657 | -
L-Dehydroascorbate lactonohydrolase | H2O + Dehydroascorbate -> 2,3-Dioxo-L-gulonate | cytosol | 3.1.1.17 | - | -

Genes: NZ_CP004387_1_3834205_3835647, NZ_CP004387_1_2719934_2718657